One subsystem of AGORA2 Lactobacillus paracasei subsp paracasei 8700 2, a genome-scale metabolic model of Lactobacillus paracasei subsp paracasei 8700 2, version 2.01: 5 reactions and 5 genes.
Reactions are grouped by the subsystem they have in other AGORA2 strains.

1. Hydroxymethylglutaryl CoA synthase, EC 2.3.3.10
   Coenzyme A + proton + Hydroxymethylglutaryl-CoA <-> Acetoacetyl-CoA + Acetyl-CoA + Water  (cytoplasm)
   Genes: 537973.8.peg.814

2. Mevalonate Kinase (ATP) Cytosol
   ATP + (R)-mevalonate -> (R)-5-phosphonatomevalonate(3-) + ADP + proton  (cytoplasm)
   Genes: 537973.8.peg.14

3. Phosphomevalonate Kinase, Cytosol
   (R)-5-phosphonatomevalonate(3-) + ATP -> (R)-5-Diphosphomevalonate + ADP  (cytoplasm)
   Genes: 537973.8.peg.390

4. Diphosphomevalonate Decarboxylase, Cytosol
   (R)-5-Diphosphomevalonate + ATP -> ADP + Carbon dioxide + Isopentenyl diphosphate + hydrogenphosphate  (cytoplasm)
   Genes: 537973.8.peg.13

5. Isopentenyl-Diphosphate D-Isomerase, EC 5.3.3.2
   Isopentenyl diphosphate <-> Dimethylallyl diphosphate  (cytoplasm)
   Genes: 537973.8.peg.12

Subsystem: Squalene and cholesterol synthesis